Nitrogen cycle - Cronobacter muytjensii
KEGG pathway cmw01310
Organism: Cronobacter muytjensii (Prokaryotes > Bacteria > Enterobacteria > Cronobacter)
The steps and any description are KEGG's general ones. This genome's genes are matched to them by orthology.
Class: Pathway map

[Dissimilatory nitrate reduction, nitrate => ammonia (module M00530, complete in this genome)]
1) Nitrate => Nitrite. Nitrite + Acceptor + H2O <=> Nitrate + Reduced acceptor (R00798, EC 1.7.99.-). Catalysed by nitrate reductase / nitrite oxidoreductase, alpha subunit: narZ (AFK63_07335); nitrate reductase / nitrite oxidoreductase, beta subunit: narH (AFK63_07340); assimilatory nitrate reductase catalytic subunit: AFK63_07305; nitrate reductase gamma subunit: narI (AFK63_07350). Alternatively: Nitrate + Hydroquinone <=> Nitrite + Quinone + H2O (R09497, EC 1.7.5.1). Catalysed by nitrate reductase / nitrite oxidoreductase, alpha subunit: narZ; nitrate reductase / nitrite oxidoreductase, beta subunit: narH; nitrate reductase gamma subunit: narI.
2) Nitrite => Ammonia. Ammonia + 3 NAD+ + 2 H2O <=> Nitrite + 3 NADH + 3 H+ (R00787, EC 1.7.1.15, 1.7.1.4). Catalysed by nitrite reductase [NAD(P)H]: AFK63_07300; nitrite reductase (NADH) large subunit: AFK63_00215; nitrite reductase (NADH) small subunit: nirD (AFK63_00210).

[Modules complete in this genome]
- Assimilatory nitrate reduction, nitrate => ammonia (M00531)
- Dissimilatory nitrate reduction, nitrate => ammonia (M00530)
